One subsystem of Lactobacillus kefiri DSM 20587 = JCM 5818 (Tjmoutinho/Lactobacillus), a genome-scale metabolic model of Lentilactobacillus kefiri DSM 20587 = JCM 5818: 4 reactions and 2 genes.
The model file names no subsystems; reactions are grouped by the subsystem or pathway that their identifiers have in BiGG, VMH, KEGG or MetaCyc, so a group may be only a fragment of its pathway.

- ABEE + 2-Amino-4-hydroxy-6-hydroxymethyl-7-8-dihydropteridinediphosphate => PPi + H+ + Dihydropteroate in the cytosol. 2-amino-4-hydroxy-6-hydroxymethyl-7,8-dihydropteridine-diphosphate:4-aminobenzoate 2-amino-4-hydroxydihydropteridine-6-methenyltransferase (EC 2.5.1.15), encoded by 1423764_._5_._peg_._277.
- ABEE + 6-hydroxymethyl dihydropterin <=> H2O + Dihydropteroate in the cytosol. 2-amino-4-hydroxy-6-hydroxymethyl-7,8-dihydropteridine:4-aminobenzoate 2-amino-4-hydroxydihydropteridine-6-methenyltransferase (EC 2.5.1.15), encoded by 1423764_._5_._peg_._277.
- ATP + L-Glutamate + Dihydropteroate => ADP + Phosphate + H+ + Dihydrofolate in the cytosol. 7,8-dihydropteroate:L-glutamate ligase (ADP-forming) (EC 6.3.2.12, 6.3.2.17), encoded by 1423764_._5_._peg_._1693 and 1423764_._5_._peg_._1693.
- ATP + L-Glutamate + Tetrahydrofolate => ADP + Phosphate + H+ + THF-L-glutamate in the cytosol. Tetrahydrofolate:L-glutamate gamma-ligase (ADP-forming) (EC 6.3.2.17), encoded by 1423764_._5_._peg_._1693 and 1423764_._5_._peg_._1693.

Subsystem: Folate biosynthesis